One subsystem of DF (cumbof/muODE), a genome-scale metabolic model of an organism or community that the file does not name: 14 reactions and 7 genes.

1. ATP phosphohydrolase (protein-secreting), EC 7.1.2.2
   H2O + ATP -> Phosphate + H+ + ADP  (cytosol)
   Genes: CP102279_1_108 or CP102279_1_2799 or CP102279_1_2817 or CP102279_1_1724 or CP102279_1_2212
   KEGG R00086; MetaNetX MNXR96131

2. ATP phosphohydrolase (disaccharide-importing), EC 7.5.2.1
   H2O [cytosol] + ATP [cytosol] + Amylotriose [extracellular space] -> Phosphate [cytosol] + H+ [cytosol] + ADP [cytosol] + Amylotriose [cytosol]
   Genes: CP102279_1_1724 or CP102279_1_2212
   MetaNetX MNXR101358

3. alpha-amylase, EC 3.2.1.1
   Starch <-> Dextrin  (cytosol)
   Genes: CP102279_1_1921 or CP102279_1_2121

4. alpha or beta glcosidase (acting on maltotridecaose), EC 3.2.1.1
   Maltotridecaose-e0 + 6 H2O -> D-Glucose + 6 Maltose  (extracellular space)
   Genes: CP102279_1_1921 or CP102279_1_2121

5. Maltose-ABC transport, EC 3.6.3.18, 3.6.3.19, 3.A.1.1.-
   H2O [cytosol] + ATP [cytosol] + Maltose [extracellular space] -> Phosphate [cytosol] + H+ [cytosol] + Maltose [cytosol] + ADP [cytosol]
   Genes: CP102279_1_1724 or CP102279_1_2212
   MetaNetX MNXR101362

6. alpha or beta glcosidase (acting on maltooctaose), EC 3.2.1.1
   3 H2O + Maltooctaose-e0 -> 4 Maltose  (extracellular space)
   Genes: CP102279_1_1921 or CP102279_1_2121

7. alpha or beta glcosidase (acting on maltohexose), EC 3.2.1.1
   2 H2O + Maltohexaose-e0 -> 3 Maltose  (extracellular space)
   Genes: CP102279_1_1921 or CP102279_1_2121

8. alpha or beta glcosidase (acting on maltoundecaose), EC 3.2.1.1
   5 H2O + Maltoundecaose-e0 -> D-Glucose + 5 Maltose  (extracellular space)
   Genes: CP102279_1_1921 or CP102279_1_2121

9. gamma-amylase (exo, acting on n=27 starch), EC 3.2.1.3
   26 H2O + starch (n=27, 3xalpha1-6, 23xalpha1-4)-e0 -> 27 D-Glucose  (extracellular space)

10. gamma-amylase (exo, acting on maltotridecaose), EC 3.2.1.3
   Maltotridecaose-e0 + 12 H2O -> 13 D-Glucose  (extracellular space)

11. gamma-amylase (exo, acting on Maltoundecaose), EC 3.2.1.3
   10 H2O + Maltoundecaose-e0 -> 11 D-Glucose  (extracellular space)

12. gamma-amylase (exo, acting on Maltooctaose), EC 3.2.1.3
   7 H2O + Maltooctaose-e0 -> 8 D-Glucose  (extracellular space)

13. gamma-amylase (exo, acting on Maltohexaose), EC 3.2.1.3
   5 H2O + Maltohexaose-e0 -> 6 D-Glucose  (extracellular space)

14. gamma-amylase (exo, acting on n=19 starch), EC 3.2.1.3
   18 H2O + starch (n=19, 3xalpha1-6, 15xalpha1-4)-e0 -> 19 D-Glucose  (extracellular space)

Genes: CP102279_1_108, CP102279_1_2799, CP102279_1_2817, CP102279_1_1724, CP102279_1_2212, CP102279_1_1921, CP102279_1_2121

Subsystem: EXC-STARCH-N27